EMBL GEMs Bifidobacterium bifidum PRL2010, a genome-scale metabolic model of Bifidobacterium bifidum PRL2010: subsystems with one or two reactions
The model file names no subsystems; reactions are grouped by the subsystem or pathway that their identifiers have in BiGG, VMH, KEGG or MetaCyc, so a group may be only a fragment of its pathway.

2PG transport
- H+ [extracellular space] + D-Glycerate 2-phosphate [extracellular space] ⇌ D-Glycerate 2-phosphate [cytosol] + H+ [cytosol]. D Glycerate 2 phosphate transport inout via proton symport, no gene assigned.

PHAs Metabolism
- (R)-3-Hydroxydodecanoyl-[acyl-carrier protein] + CoA ⇌ Acyl carrier protein + (R)-3-Hydroxydodecanoyl-CoA in the cytosol. 3 Hydroxyacyl ACPCoA Transacylase, no gene assigned.
- 3-Oxododecanoyl-CoA + H+ + NADPH ⇌ NADP+ + (R)-3-Hydroxydodecanoyl-CoA in the cytosol. R  Hydroxyacyl CoANADP oxidoreductase, no gene assigned.

Pentose and glucuronate interconversions
- 2 H2O + Alpha-L-Arabinan (3 subunits) → 3 L-Arabinose in the extracellular space. Alpha-N-arabinofuranosidase, encoded by YP_003970205.1.

Aminosugars metabolism
- N-Acetyl-D-glucosamine 6-phosphate ⇌ N-Acetyl-D-glucosamine 1-phosphate in the cytosol. Phosphoacetylglucosamine mutase (EC 5.4.2.3), encoded by YP_003970586.1.

Carbohydrate Metabolism
- (S)-2-Acetolactate + H+ → CO2 + R Acetoin in the cytosol. Acetolactate decarboxylase (EC 4.1.1.5), encoded by YP_003971628.1.

Butanoate metabolism
- NADP+ + R Acetoin → H+ + NADPH + Diacetyl in the cytosol. Acetoin dehydrogenase, encoded by YP_003971063.1.
- CO2 + H2O ⇌ H+ + Bicarbonate in the cytosol. HCO3 equilibration reaction (EC 4.2.1.1), encoded by YP_003970216.1 (can also be spontaneous).

Pyruvate Met
- Acetyl phosphate + H2O → Acetate + H+ + Phosphate in the cytosol. Acylphosphatase (2) (EC 3.6.1.7), encoded by YP_003970443.1.

Nucleotide Metabolism
- AMP + Inorganic triphosphate ⇌ ADP + Diphosphate in the cytosol. Adenylate kinase (Inorganic triphosphate) (EC 2.7.4.3), encoded by YP_003971602.1.
- ATP + Ammonium + UTP → ADP + CTP + 2 H+ + Phosphate in the cytosol. CTP synthase  NH3 (EC 6.3.4.2), encoded by YP_003970929.1.

Nucleotides
- DAMP + DATP ⇌ 2 DADP in the cytosol. Adenylate kinase (d form), encoded by YP_003971602.1.

Coenzymes and prosthetic groups
- 5-amino-1-(5-phospho-D-ribosyl)imidazole + H2O → 4-Amino-5-hydroxymethyl-2-methylpyrimidine + Glycolaldehyde + 0.5 O2 + Phosphate in the cytosol. 4 amino 5 hydroxymethyl 2 methylpyrimidine synthetase, encoded by YP_003970624.1.

Purine metabolism (De novo)
- 5-amino-1-(5-phospho-D-ribosyl)imidazole + ATP + CO2 + H2O → 5-amino-1-(5-phospho-D-ribosyl)imidazole-4-carboxylate + ADP + 2 H+ + Phosphate in the cytosol. Phosphoribosylaminoimidazole carboxylase  ATP dependent, encoded by YP_003971416.1 and YP_003971417.1.

IMP Biosynthesis
- 5-amino-1-(5-phospho-D-ribosyl)imidazole + CO2 ⇌ 5-amino-1-(5-phospho-D-ribosyl)imidazole-4-carboxylate + H+ in the cytosol. Phosphoribosylaminoimidazole carboxylase (EC 4.1.1.21), no gene assigned.

Redox Metabolism
- Formaldehyde + H2O + NAD+ → Formate + 2 H+ + NADH in the cytosol. Aldehyde dehydrogenase  formaldehyde  NAD (EC 1.2.1.46), encoded by YP_003971059.1.

Aromatic Compound degradation
- CoA + 4 H+ + O-Succinylbenzoyl-CoA ⇌ Succinyl-CoA + Benzoyl-CoA in the cytosol. Benzoylsuccinyl-CoA thiolase, no gene assigned.
- 4 H+ + Succinyl-CoA + Benzoate ⇌ Succinate + Benzoyl-CoA in the cytosol. Succinyl:benzoate CoA transferase, no gene assigned.

Pyrimidine metabolism
- DCMP + H+ + H2O ⇌ DUMP + Ammonium in the cytosol. DCMP deaminase (EC 3.5.4.12), no gene assigned.
- CTP + H+ + H2O → Ammonium + UTP in the cytosol. DCTP deaminase (EC 3.5.4.13), encoded by YP_003971862.1.

Purine metabolism
- ATP + Deoxyguanosine → ADP + DGMP + H+ in the cytosol. Deoxyguanosine kinase (EC 2.7.1.113, 2.7.1.145, 2.7.1.74), no gene assigned.
- Guanosine + H2O → Guanine + D-Ribose in the cytosol. Gnnuc (EC 3.2.2.8), no gene assigned.

Folate biosynthesis
- Dihydroneopterin → Glycolaldehyde + 2 Amino 4 hydroxy 6 hydroxymethyl 7 8 dihydropteridine in the cytosol. Dihydroneopterin aldolase, encoded by YP_003971512.1.
- Chorismate + Ammonium → 4-amino-4-deoxychorismate + H2O in the cytosol. PABB (EC 2.6.1.85), no gene assigned.

Fatty acid activation
- ATP + CoA + Hexadecanoate (n-C16:0) → AMP + Palmitoyl-CoA (n-C16:0CoA) + Diphosphate in the cytosol. Fatty acid  CoA ligase  hexadecanoate (EC 6.2.1.3), encoded by YP_003970529.1 or YP_003971174.1.
- ATP + CoA + Octanoate (n-C8:0) → AMP + Octanoyl-CoA (n-C8:0CoA) + Diphosphate in the cytosol. Fatty-acid--CoA ligase (octanoate) (EC 6.2.1.3), no gene assigned.

Phosphate and sulfur
- Methanesulfonate + O2 + Flavin mononucleotide reduced → Formaldehyde + FMN + H+ + H2O + Sulfite in the cytosol. FmnRD dependent monooxygenase  methanesulfonate, no gene assigned.

Energy Metabolism
- 2 Fe3+ [extracellular space] + Ubiquinol [cytosol] → 2 Fe2+ [extracellular space] + 2 H+ [extracellular space] + Ubiquinone [cytosol]. Quinon:iron(III) oxidoreductase, no gene assigned.
- 2 H2 + NADP+ + Ferredoxin (oxidized form 4:2) ⇌ 3 H+ + NADPH + Ferredoxin (reduced form 4:2) in the cytosol. Ferredoxin NADPH linked hydrogenase, no gene assigned.

Membrane bioenergetics
- FMN + H+ + NADPH → NADP+ + Flavin mononucleotide reduced in the cytosol. FMN reductase  NADPH dependent, encoded by YP_003971854.1.

Galactose metabolism
- Alpha-D-Galactose 1-phosphate + H+ + UTP ⇌ Diphosphate + UDPgalactose in the cytosol. Galactose 1 phosphate uridylyltransferase (EC 2.7.7.64), encoded by YP_003970555.1 or YP_003971155.1.
- H2O + Raffinose → D-Galactose + Sucrose in the cytosol. Raffinose galactohydrolase (EC 3.2.1.22), encoded by YP_003971863.1.

Glyoxylate Metabolism
- ATP + (R)-Glycerate → 3-Phospho-D-glycerate + ADP + H+ in the cytosol. Glycerate kinase (EC 2.7.1.31), encoded by YP_003971453.1.

Nitrogen metabolism
- CO2 + H2O ⇌ Carbonic acid in the cytosol. Carboxylic acid dissociation, encoded by YP_003970216.1.

Tyrosine metabolism
- 2-Hydroxyhepta-2-4-dienedioate ⇌ 2-Oxohept-3-ene-1,7-dioate in the cytosol. 2-hydroxyhepta-2,4-diene-1,7-dioate isomerase, encoded by YP_003970448.1.

Transport, Outer Membrane
- 4-Hydroxyphenylacetate [extracellular space] ⇌ 4-Hydroxyphenylacetate [periplasm]. 4-hydroxyphenylacetate transport via diffusion (extracellular to periplasm), encoded by YP_003971543.1.

Glycine, serine, alanine, and threonine metabolism
- L-Homoserine + NAD+ ⇌ L-Aspartate 4-semialdehyde + H+ + NADH in the cytosol. HSDx (EC 1.1.1.3), encoded by YP_003970405.1.
- L-Threonine → Acetaldehyde + Glycine in the cytosol. Threonine aldolase (EC 4.1.2.5), encoded by YP_003971387.1.

Central Metabolism
- Myo-Inositol + NAD+ → H+ + NADH + 2-Inosose in the cytosol. Inositol 2-dehydrogenase (EC 1.1.1.18), encoded by YP_003971481.1.

Starch and sucrose metabolism
- H2O + Maltose → 2 D-Glucose in the cytosol. Alpha glucosidase (EC 3.2.1.20), encoded by YP_003971471.1.

Photosynthesis
- H+ + NADPH + 0.5 O2 → H2O + NADP+ in the cytosol. Mehler reaction (EC 1.6.3.2), encoded by YP_003970583.1.

Inositol phosphate metabolism
- D-Glucose 6-phosphate → 1D-myo-Inositol 1-phosphate in the cytosol. Myo Inositol 1 phosphate synthase (EC 5.5.1.4), no gene assigned.

Wood Ljungadhl Pathway
- H+ + 5,10-Methylenetetrahydrofolate + 2 NADH + Ferredoxin (oxidized form 4:2) ⇌ 5-Methyltetrahydrofolate + 2 NAD+ + Ferredoxin (reduced form 4:2) in the cytosol. 5,10-methylenetetrahydrofolate reductase (Ferredoxin) Electron bifurcating, no gene assigned.

NAD Metabolism
- ATP + Deamino-NAD+ + L-Glutamine + H2O → AMP + L-Glutamate + H+ + NAD+ + Diphosphate in the cytosol. Nicotinate-mononucleotide adenylyltransferase (EC 6.3.5.1), encoded by YP_003971330.1.

Nicotinate and nicotinamide metabolism
- H+ + Nicotinate + 5-Phospho-alpha-D-ribose 1-diphosphate → Nicotinate D-ribonucleotide + Diphosphate in the cytosol. NAPRTase (EC 2.4.2.11), encoded by YP_003970506.1.

Biomass and maintenance functions
- ATP + H2O → ADP + H+ + Phosphate in the cytosol. Nucleoside-triphosphatase (ATP) (EC 3.6.4.9), encoded by YP_003970762.1 or YP_003971848.1.
- ATP + H2O → ADP + H+ + Phosphate in the cytosol. ATP maintenance requirement (EC 3.6.1.15, 3.6.1.3, 3.6.1.5), spontaneous (no gene).

Nitrite metabolism
- Nitrate + Reduced thioredoxin → H2O + Nitrite + Oxidized thioredoxin in the cytosol. NTRARz, encoded by YP_003970217.1.

Amino Acid Metabolism
- Glyceraldehyde 3-phosphate + L-Glutamine + Alpha-D-Ribose 5-phosphate → L-Glutamate + H+ + 3 H2O + Phosphate + Pyridoxal 5'-phosphate in the cytosol. Pyridoxal-5-phosphate synthase, encoded by YP_003970530.1 and YP_003970531.1.
- N2-Acetyl-L-ornithine + L-Glutamate ⇌ N-Acetyl-L-glutamate + Ornithine in the cytosol. Ornithine transacetylase (EC 2.3.1.35), encoded by YP_003971260.1 or YP_003971331.1.

Sulfur metabolism
- H2O + 3'-Phosphoadenylyl sulfate → 2 H+ + Adenosine 3',5'-bisphosphate + Sulfate in the cytosol. PAPSSH (EC 3.6.2.2), no gene assigned.
- 3 Menaquinol 8 [cytosol] + 2 H+ [periplasm] + Sulfite [periplasm] → 3 Menaquinone 8 [cytosol] + 3 H2O [periplasm] + Hydrogen sulfide [periplasm]. Sulfite reductase (menaquinol) periplasmic, no gene assigned.

TCA cycle
- ATP + Bicarbonate + Pyruvate → ADP + H+ + Oxaloacetate + Phosphate in the cytosol. Pyruvate carboxylase (EC 6.4.1.1), encoded by YP_003971340.1.
- NAD+ + Dihydrolipoamide → H+ + NADH + Lipoamide in the cytosol. Pyruvate dehydrogenase (dihydrolipoamide dehydrogenase) reversible (EC 1.8.1.4), encoded by YP_003970816.1 or YP_003971579.1.

Gluconeogenesis
- H+ + Pyruvate + Lipoamide → CO2 + S-Acetyldihydrolipoamide in the cytosol. Pyruvate dehydrogenase (lipoamide) (EC 1.2.4.1), encoded by YP_003971579.1.
- CoA + S-Acetyldihydrolipoamide ⇌ Acetyl-CoA + Dihydrolipoamide in the cytosol. Pyruvate dehydrogenase (dihydrolipoamide) reversible (EC 2.3.1.12), no gene assigned.

Fatty Acid Metabolism
- H2O + Phosphatidylethanolamine (dihexadecanoyl, n-C16:0) → 2-Acyl-sn-glycero-3-phosphoethanolamine (n-C16:0) + H+ + Hexadecanoate (n-C16:0) in the cytosol. PLIPA1E160 (EC 3.1.1.32), no gene assigned.
- H2O + Phosphatidylethanolamine (dioctadecanoyl, n-C18:0) → 2-Acyl-sn-glycero-3-phosphoethanolamine (n-C18:0) + H+ + Octadecanoate (n-C18:0) in the cytosol. PLIPA1E180 (EC 3.1.1.32), no gene assigned.

Respiration
- ATP + Diphosphate → ADP + Inorganic triphosphate in the cytosol. Polyphosphate kinase, encoded by YP_003970800.1 or YP_003971817.1.
- ATP + Phosphate → ADP + Diphosphate in the cytosol. Polyphosphate kinase, encoded by YP_003970800.1.

CoA Biosynthesis
- D-4'-Phosphopantothenate + ATP + L-Cysteine → N-((R)-4-Phosphopantothenoyl)-L-cysteine + AMP + H+ + Diphosphate in the cytosol. 4'-Phosphopantothenate:L-cysteine ligase (EC 6.3.2.5), no gene assigned.

Nucleotides and nucleic acids
- ATP + 2-(Formamido)-N1-(5-phospho-D-ribosyl)acetamidine → ADP + 5-amino-1-(5-phospho-D-ribosyl)imidazole + H+ + Phosphate in the cytosol. Phosphoribosylaminoimidazole synthetase (EC 6.3.3.1), encoded by YP_003971400.1.

Alanine, aspartate and glutamate metabolism
- Pyruvate + L-Serine ⇌ L-Alanine + Hydroxypyruvate in the cytosol. Serine-pyruvate aminotransferase (EC 2.6.1.51), no gene assigned.

Glyoxylate and dicarboxylate metabolism
- Glyoxylate + L-Serine ⇌ Glycine + Hydroxypyruvate in the cytosol. Serine-glyoxilate aminotransferase (EC 2.6.1.45), no gene assigned.

Oxidoreduction of electron transfer metabolites
- H+ + NADPH + Succinyl-CoA ⇌ CoA + NADP+ + Succinic semialdehyde in the cytosol. Succinyl-coA reductase (NADPH) (EC 1.2.1.76), no gene assigned.

Lipopolysaccharide biosynthesis
- DTDP-L-rhamnose + NADP+ ⇌ DTDP-4-dehydro-6-deoxy-L-mannose + H+ + NADPH in the cytosol. DTDP-4-dehydrorhamnose reductase (EC 1.1.1.133), encoded by YP_003970253.1.

Cofactor and Prosthetic Group Metabolism
- Hydrogen peroxide + Reduced thioredoxin → 2 H2O + Oxidized thioredoxin in the cytosol. Hydrogen peroxide reductase (thioredoxin) (EC 1.11.1.16), encoded by (YP_003970217.1 and YP_003970540.1) or (YP_003970329.1 and YP_003970540.1).

Thiamine metabolism
- H2O + Thiamin → 4-Amino-5-hydroxymethyl-2-methylpyrimidine + 4-Methyl-5-(2-hydroxyethyl)-thiazole + H+ in the cytosol. Thiaminase (EC 3.5.99.2), no gene assigned.

Tryptophan metabolism
- 2-Oxoglutarate + L-Tryptophan ⇌ L-Glutamate + Indolepyruvate in the cytosol. Tryptophan transaminase (EC 2.6.1.27), encoded by YP_003970489.1 or YP_003971437.1 or YP_003971729.1.